bc1016 (lanl/metconsin): Transport, Nuclear
Organism: an organism or community that the file does not name
4 reactions and 6 genes.
The model file names no subsystems; reactions are grouped by the subsystem or pathway that their identifiers have in BiGG, VMH, KEGG or MetaCyc, so a group may be only a fragment of its pathway.

1. H2Ot5 (rxn05319_c0)
   H2O [extracellular space] ⇌ H2O [cytosol]
   MetaNetX MNXR98641

2. Ammonia transport via diffusion (rxn05466_c0)
   NH3 [extracellular space] ⇌ NH3 [cytosol]
   Genes: FGEMFOOK_05193 and FGEMFOOK_03153 and FGEMFOOK_02849
   Rhea 28749; MetaNetX MNXR101950

3. Transport of a-ketoglutarate, extracellular (rxn05493_c0), EC 2.A.1.6.-
   2-Oxoglutarate [extracellular space] + H+ [extracellular space] ⇌ 2-Oxoglutarate [cytosol] + H+ [cytosol]
   Genes: FGEMFOOK_04016 and FGEMFOOK_03934 and FGEMFOOK_05363
   MetaNetX MNXR95661

4. CoA transporter (rxn10832_c0)
   CoA [extracellular space] → CoA [cytosol]
   MetaNetX MNXR96815